Fatty acid biosynthesis in Klebsiella pneumoniae UHKPC04
Subsystem of AGORA2 Klebsiella pneumoniae UHKPC04, a genome-scale metabolic model of Klebsiella pneumoniae UHKPC04, version 2.01. It holds 3 reactions and 4 genes.
Reactions are grouped by the subsystem they have in other AGORA2 strains.

1. 3-Hydroxy-OPC4-CoA :NAD+ Oxidoreductase (HOPC4OR)
   3-Hydroxy-OPC4-CoA + NAD+ <-> 3-Oxo-OPC4-CoA + H+ + NADH  (cytoplasm)
   Genes: HK33_RS13410 or HK33_RS01785 or HK33_RS04610 or WP_071526697.1

2. 3-Hydroxy-OPC6-CoA:NAD+ Oxidoreductase (HOPC6OR)
   3-Hydroxy-OPC6-CoA + NAD+ <-> 3-Oxo-OPC6-CoA + H+ + NADH  (cytoplasm)
   Genes: HK33_RS13410 or HK33_RS04610 or HK33_RS01785 or WP_071526697.1

3. 3-Hydroxy-OPC8-CoA:NAD+ Oxidoreductase (HOPC8OR)
   3-Hydroxy-OPC8-CoA + NAD+ <-> 3-Oxo-OPC8-CoA + H+ + NADH  (cytoplasm)
   Genes: HK33_RS04610 or HK33_RS01785 or HK33_RS13410 or WP_071526697.1

Genes: HK33_RS13410, HK33_RS01785, HK33_RS04610, WP_071526697.1